# Biotin metabolism - Sphingobium sp. RAC03
KEGG pathway sphr00780
Organism: Sphingobium sp. RAC03 (Prokaryotes > Bacteria > Alphaproteobacteria > Sphingobium)
The steps and any description are KEGG's general ones. This genome's genes are matched to them by orthology.
Class: Metabolism > Metabolism of cofactors and vitamins

Biotin (vitamin H or vitamin B7) is the essential cofactor of biotin-dependent carboxylases, such as pyruvate carboxylase and acetyl-CoA carboxylase. Mammals cannot synthesize biotin, while in bacteria, fungi, and plants it is synthesized from pimelate thioester through different pathways. In E. coli and many organisms, pimelate thioester is derived from malonyl-ACP. The pathway starts with the methylation to malonyl-ACP methyl ester, followed by the fatty acid chain elongation cycle to form pimeloyl-ACP methyl ester, which is then demethylated to form pimeloyl-ACP. Pimeloyl-ACP is converted to biotin through the final four steps in the biotin bicyclic ring assembly, which are conserved among biotin-producing organisms. In B. subtilis, biotin is derived from pimeloyl-ACP formed by oxidative cleavage of long-chain acyl-ACPs. Some bacteria synthesize biotin from pimeloyl-CoA derived from pimelate. Biotin is covalently attached to biotin-dependent carboxylase by biotin protein ligase, also known as holocarboxylase synthase in mammals, to form an active holocarboxylase. After degradation of the biotinylated carboxylase into biocytin, it is further degraded by biotinidase to release free biotin, which is recycled in holocarboxylase synthesis. Biotin is catabolized by beta-oxidation of the valeric acid side chain or oxidation of sulfur in the heterocyclic ring.

Biotin biosynthesis, pimeloyl-ACP/CoA => biotin (module M00123, complete in this genome)
1. Pimeloyl-[acyl-carrier protein] => 8-Amino-7-oxononanoate. Pimeloyl-[acyl-carrier protein] + L-Alanine <=> 8-Amino-7-oxononanoate + Acyl-carrier protein + CO2 (R10124, EC 2.3.1.47). Catalysed by 8-amino-7-oxononanoate synthase: BSY17_1724, BSY17_2314.
2. New starting compound: Pimeloyl-CoA => 8-Amino-7-oxononanoate. Pimeloyl-CoA + L-Alanine <=> 8-Amino-7-oxononanoate + CoA + CO2 (R03210, EC 2.3.1.47). Catalysed by 8-amino-7-oxononanoate synthase: BSY17_1724, BSY17_2314.
3. 8-Amino-7-oxononanoate => 7,8-Diaminononanoate. S-Adenosyl-L-methionine + 8-Amino-7-oxononanoate <=> S-Adenosyl-4-methylthio-2-oxobutanoate + 7,8-Diaminononanoate (R03231, EC 2.6.1.62). Catalysed by adenosylmethionine---8-amino-7-oxononanoate aminotransferase: bioA (BSY17_1730).
4. 7,8-Diaminononanoate => Dethiobiotin. ATP + 7,8-Diaminononanoate + CO2 <=> ADP + Orthophosphate + Dethiobiotin (R03182, EC 6.3.3.3). Catalysed by dethiobiotin synthetase: bioD (BSY17_1725).
5. Dethiobiotin => Biotin. Dethiobiotin + Sulfur donor + 2 S-Adenosyl-L-methionine + 2 e- + 2 H+ <=> Biotin + 2 L-Methionine + 2 5'-Deoxyadenosine (R01078, EC 2.8.1.6). Catalysed by biotin synthase: bioB (BSY17_265).

Pimeloyl-ACP biosynthesis, BioC-BioH pathway, malonyl-ACP => pimeloyl-ACP (module M00572, partly present)
1. Malonyl-[acyl-carrier protein] => Malonyl-[acp] methyl ester. S-Adenosyl-L-methionine + Malonyl-[acyl-carrier protein] <=> S-Adenosyl-L-homocysteine + Malonyl-[acp] methyl ester (R09543, EC 2.1.1.197). Catalysed by malonyl-CoA O-methyltransferase: BSY17_2450.
2. Malonyl-[acp] methyl ester => 3-Ketoglutaryl-[acp] methyl ester. Malonyl-[acp] methyl ester + Malonyl-[acyl-carrier protein] <=> 3-Ketoglutaryl-[acp] methyl ester + CO2 + Acyl-carrier protein (R10115, EC 2.3.1.179). Catalysed by 3-oxoacyl-[acyl-carrier-protein] synthase II: fabF (BSY17_2753).
3. 3-Ketoglutaryl-[acp] methyl ester => 3-Hydroxyglutaryl-[acp] methyl ester. 3-Ketoglutaryl-[acp] methyl ester + NADPH + H+ <=> 3-Hydroxyglutaryl-[acp] methyl ester + NADP+ (R10116, EC 1.1.1.100). Catalysed by 3-oxoacyl-[acyl-carrier protein] reductase: BSY17_2025, fabG (BSY17_2731), BSY17_3906.
4. 3-Hydroxyglutaryl-[acp] methyl ester => Enoylglutaryl-[acp] methyl ester. 3-Hydroxyglutaryl-[acp] methyl ester <=> Enoylglutaryl-[acp] methyl ester + H2O (R10117, EC 4.2.1.59). Catalysed by 3-hydroxyacyl-[acyl-carrier-protein] dehydratase: fabZ (BSY17_2434).
5. Enoylglutaryl-[acp] methyl ester => Glutaryl-[acp] methyl ester. Enoylglutaryl-[acp] methyl ester + NADPH + H+ <=> Glutaryl-[acp] methyl ester + NADP+ (R10118, EC 1.3.1.10). Catalysed by enoyl-[acyl-carrier protein] reductase I: BSY17_1775.
6. Glutaryl-[acp] methyl ester => 3-Ketopimeloyl-[acp] methyl ester. Glutaryl-[acp] methyl ester + Malonyl-[acyl-carrier protein] <=> 3-Ketopimeloyl-[acp] methyl ester + CO2 + Acyl-carrier protein (R10119, EC 2.3.1.179). Catalysed by 3-oxoacyl-[acyl-carrier-protein] synthase II: fabF.
7. 3-Ketopimeloyl-[acp] methyl ester => 3-Hydroxypimeloyl-[acp] methyl ester. 3-Ketopimeloyl-[acp] methyl ester + NADPH + H+ <=> 3-Hydroxypimeloyl-[acp] methyl ester + NADP+ (R10120, EC 1.1.1.100). Catalysed by 3-oxoacyl-[acyl-carrier protein] reductase: BSY17_2025, fabG, BSY17_3906.
8. 3-Hydroxypimeloyl-[acp] methyl ester => Enoylpimeloyl-[acp] methyl ester. 3-Hydroxypimeloyl-[acp] methyl ester <=> Enoylpimeloyl-[acp] methyl ester + H2O (R10121, EC 4.2.1.59). Catalysed by 3-hydroxyacyl-[acyl-carrier-protein] dehydratase: fabZ.
9. Enoylpimeloyl-[acp] methyl ester => Pimeloyl-[acyl-carrier protein] methyl ester. Enoylpimeloyl-[acp] methyl ester + NADPH + H+ <=> Pimeloyl-[acyl-carrier protein] methyl ester + NADP+ (R10122, EC 1.3.1.10). Catalysed by enoyl-[acyl-carrier protein] reductase I: BSY17_1775.
10. Pimeloyl-[acyl-carrier protein] methyl ester => Pimeloyl-[acyl-carrier protein]. Reaction R09725. No gene is listed for this step.

Further reactions
* 8-Amino-7-(carboxyamino)nonanoate => Dethiobiotin. 8-Amino-7-(carboxyamino)nonanoate + ATP <=> Dethiobiotin + ADP + Orthophosphate (R12934, EC 6.3.3.3). Catalysed by dethiobiotin synthetase: bioD.
* Biotin => Biotinyl-5'-AMP. ATP + Biotin <=> Diphosphate + Biotinyl-5'-AMP (R01074, EC 6.3.4.15). Catalysed by BirA family transcriptional regulator, biotin operon repressor / biotin---[acetyl-CoA-carboxylase] ligase: BSY17_153.
* Biotinyl-5'-AMP => Holo-[carboxylase]. Biotinyl-5'-AMP + Apo-[carboxylase] <=> AMP + Holo-[carboxylase] (R05145, EC 6.3.4.15). Catalysed by BirA family transcriptional regulator, biotin operon repressor / biotin---[acetyl-CoA-carboxylase] ligase: BSY17_153.

Modules complete in this genome
* Biotin biosynthesis, pimeloyl-ACP/CoA => biotin (M00123)
